Nicotinate and nicotinamide metabolism in Arabidopsis thaliana
Subsystem of Model Exported from COBRA Toolbox (emilpaulitz/PCM), a genome-scale metabolic model of Arabidopsis thaliana. It holds 12 reactions and 43 genes.

reaction | equation | compartment | EC | gene rule | PMID
L-aspartate:oxygen oxidoreductase | O2, oxygen + Aspartate → Hydrogen peroxide + iminoaspartate | chloroplast | 1.4.3.16 | lcl_NC_052354.1_prot_XP_038890825.1_512 | -
NADPH:NAD+ oxidoreductase | NAD+ + NADPH ⇌ NADH + NADP+ | chloroplast | 1.6.1.1, 1.6.1.2, 1.6.1.3 | - | -
NAD+ phosphohydrolase | H2O, water + NAD+ → Adenosine 5-monophosphate + 2 H+, proton + Nicotinamide D-ribonucleotide | chloroplast | 3.6.1.22, 3.6.1.9 | NUDX19 [At5g20070] | -
nicotinamide amidohydrolase | H2O, water + H+, proton + Nicotinamide → Ammonia + Nicotinate | chloroplast | 3.5.1.19 | GRMZM2G022192_T01.CDS or GRMZM5G819320_T01.CDS or GRMZM2G022192_T03.CDS or GRMZM5G819320_T02.CDS or GRMZM2G022192_T02.CDS or GRMZM2G443495_T02.CDS or GRMZM2G053466_T07.CDS or GRMZM2G169087_T01.CDS or GRMZM2G117614_T01.CDS or GRMZM2G053466_T08.CDS or GRMZM2G117614_T04.CDS or GRMZM2G111309_T01.CDS or GRMZM2G053466_T04.CDS or GRMZM2G443495_T04.CDS or GRMZM2G443495_T05.CDS or GRMZM2G159542_T02.CDS or GRMZM2G117614_T03.CDS or GRMZM2G443495_T01.CDS or GRMZM2G053466_T03.CDS or GRMZM2G159542_T01.CDS or GRMZM2G053466_T01.CDS or GRMZM2G053466_T02.CDS or GRMZM2G103825_T01.CDS or GRMZM2G023023_T01.CDS or GRMZM2G053466_T06.CDS or GRMZM2G443495_T03.CDS or GRMZM2G117614_T02.CDS or GRMZM2G053466_T05.CDS | -
5-phospho-alpha-D-ribose 1-diphosphate:nicotinate ligase (ADP, diphosphate-forming) | H2O, water + Adenosine 5-triphosphate + 5-Phosphoribosyl 1-pyrophosphate + Nicotinate → Adenosine 5-diphosphate + Orthophosphate + Diphosphate, Pyrophosphate + H+, proton + Nicotinic acid ribonucleotide | chloroplast | 6.3.4.21 | Potri.007G045400 or Potri.005G139800 | -
ATP:nicotinamide-nucleotide adenylyltransferase | Adenosine 5-triphosphate + H+, proton + Nicotinamide D-ribonucleotide → NAD+ + Diphosphate, Pyrophosphate | chloroplast | 2.7.7.1, 2.7.7.18 | unknown gene | -
ATP:nicotinamide-nucleotide adenylyltransferase | Adenosine 5-triphosphate + H+, proton + Nicotinic acid ribonucleotide → Diphosphate, Pyrophosphate + Deamino-NAD+ | chloroplast | 2.7.7.1, 2.7.7.18 | Potri.005G032300 or Potri.013G021900 or Potri.T047200 | -
deamino-NAD+ nucleotidohydrolase | H2O, water + Deamino-NAD+ → Adenosine 5-monophosphate + 2 H+, proton + Nicotinic acid ribonucleotide | chloroplast | 3.6.1.22, 3.6.1.9 | NUDX19 [At5g20070] | -
deamido-NAD+:ammonia ligase (AMP-forming) | Adenosine 5-triphosphate + Ammonia + Deamino-NAD+ → NAD+ + Diphosphate, Pyrophosphate + Adenosine 5-monophosphate + H+, proton | chloroplast | 6.3.1.5, 6.3.5.1 | unknown gene | -
deamido-NAD+:L-glutamine amido-ligase (AMP-forming) | H2O, water + Adenosine 5-triphosphate + Glutamine + Deamino-NAD+ → NAD+ + Diphosphate, Pyrophosphate + Adenosine 5-monophosphate + Glutamate + H+, proton | chloroplast | 6.3.5.1 | Potri.003G143700 or Potri.001G087400 | -
NADP+ 2'-phosphohydrolase | H2O, water + NADP+ → NAD+ + Orthophosphate | chloroplast | 3.1.3.108 | GRMZM5G839422_T01.CDS or GRMZM2G110063_T01.CDS or GRMZM2G110063_T02.CDS | -
succinate-semialdehyde:NAD+ oxidoreductase | H2O, water + NAD+ + Succinate semialdehyde → NADH + H+, proton + Succinate | chloroplast | 1.2.1.16, 1.2.1.24 | Potri.016G102000 or Potri.010G174000 or Potri.008G081900 | -

Genes: lcl_NC_052354.1_prot_XP_038890825.1_512, NUDX19, GRMZM5G839422_T01.CDS, GRMZM2G110063_T01.CDS, GRMZM2G110063_T02.CDS, GRMZM2G022192_T01.CDS, GRMZM5G819320_T01.CDS, GRMZM2G022192_T03.CDS, GRMZM5G819320_T02.CDS, GRMZM2G022192_T02.CDS, GRMZM2G443495_T02.CDS, GRMZM2G053466_T07.CDS, GRMZM2G169087_T01.CDS, GRMZM2G117614_T01.CDS, GRMZM2G053466_T08.CDS, GRMZM2G117614_T04.CDS, GRMZM2G111309_T01.CDS, GRMZM2G053466_T04.CDS, GRMZM2G443495_T04.CDS, GRMZM2G443495_T05.CDS, GRMZM2G159542_T02.CDS, GRMZM2G117614_T03.CDS, GRMZM2G443495_T01.CDS, GRMZM2G053466_T03.CDS, GRMZM2G159542_T01.CDS, GRMZM2G053466_T01.CDS, GRMZM2G053466_T02.CDS, GRMZM2G103825_T01.CDS, GRMZM2G023023_T01.CDS, GRMZM2G053466_T06.CDS, GRMZM2G443495_T03.CDS, GRMZM2G117614_T02.CDS, GRMZM2G053466_T05.CDS, Potri.016G102000, Potri.010G174000, Potri.008G081900, Potri.003G143700, Potri.001G087400, Potri.007G045400, Potri.005G139800, Potri.005G032300, Potri.013G021900, Potri.T047200